Parabacteroides sp. D13 (cgj-tang/MAMBO_MCMC_run): Folate Metabolism
Organism: Parabacteroides sp. D13
17 reactions and 20 genes.
The model file names no subsystems; reactions are grouped by the subsystem or pathway that their identifiers have in BiGG, VMH, KEGG or MetaCyc, so a group may be only a fragment of its pathway.

- 7,8-dihydroneopterin 3'-triphosphate(4-) + 3 Water => Dihydroneopterin + 2 proton + 3 hydrogenphosphate in the cytosol. alkaline phosphatase (Dihydroneopterin) (EC 3.1.3.1), encoded by (0000000.0.peg.1029 [g25] and 0000000.0.peg.1031 [g26]) or 0000000.0.peg.1555 [g27] or 0000000.0.peg.2586 [g28].
- Dihydroneopterin => 6-hydroxymethyl dihydropterin + glycolaldehyde in the cytosol. dihydroneopterin aldolase (EC 4.1.2.25), encoded by 563193.3.peg.3995 [g249].
- meso-2,6-Diaminoheptanedioate + Water + Nicotinamide adenine dinucleotide phosphate <=> proton + L-2-Amino-6-oxopimelate + Nicotinamide adenine dinucleotide phosphate - reduced + Ammonium in the cytosol. Meso-diaminopimelate D-dehydrogenase (EC 1.4.1.16), encoded by 563193.3.peg.408 [g227].
- 7,8-Dihydrofolate + Nicotinamide adenine dinucleotide phosphate <=> Folate + Nicotinamide adenine dinucleotide phosphate - reduced in the cytosol. dihydrofolate reductase (EC 1.5.1.3), encoded by 0000000.0.peg.2116 [g243] or 0000000.0.peg.2504 [g244] or 0000000.0.peg.605 [g245].
- 5-Formiminotetrahydrofolate + 2 proton <=> 5,10-Methenyltetrahydrofolate + Ammonium in the cytosol. Formiminotetrahydrofolate cyclodeaminase (EC 4.3.1.4) (EC 3.2.1.18), encoded by 0000000.0.peg.495 [g310].
- Water + 5,10-Methenyltetrahydrofolate <=> 10-Formyltetrahydrofolate + proton in the cytosol. methenyltetrahydrofolate cyclohydrolase (EC 3.5.4.9), encoded by 0000000.0.peg.1663 [g315] or 0000000.0.peg.3918 [g500].
- 10-Formyltetrahydrofolate + ATP + 4 L-glutamate(1-) => 10-formyltetrahydrofolate-[Glu](5) + ADP + 3 Water + proton + hydrogenphosphate in the cytosol. folylpolyglutamate synthetase (10fthf) (EC 6.3.2.17), encoded by 0000000.0.peg.1474 [g246].
- 5,10-Methylenetetrahydrofolate + Nicotinamide adenine dinucleotide phosphate <=> 5,10-Methenyltetrahydrofolate + Nicotinamide adenine dinucleotide phosphate - reduced in the cytosol. methylenetetrahydrofolate dehydrogenase (NADP) (EC 1.5.1.5), encoded by 0000000.0.peg.3918 [g500].
- 5-formyltetrahydrofolate(2-) + ATP => ADP + 5,10-Methenyltetrahydrofolate + hydrogenphosphate in the cytosol. 5-formethyltetrahydrofolate cyclo-ligase (EC 6.3.3.2), encoded by 0000000.0.peg.3933 [g314].
- 5-Formiminotetrahydrofolate + L-glutamate(1-) <=> N-Formimidoyl-L-glutamate + proton + 5,6,7,8-Tetrahydrofolate in the cytosol. Glutamate formiminotransferase (EC 2.1.2.5) @ Glutamate formyltransferase, encoded by 0000000.0.peg.493 [g361].
- ATP + 4 L-glutamate(1-) + 5,6,7,8-Tetrahydrofolate => pentaglutamyl folate (THF) + ADP + 3 Water + proton + hydrogenphosphate in the cytosol. folylpolyglutamate synthetase (EC 6.3.2.17), encoded by 563193.3.peg.1474 [g311].
- ATP + L-glutamate(1-) + 5,6,7,8-Tetrahydrofolate => ADP + proton + hydrogenphosphate + Tetrahydrofolyl-[Glu](2) in the cytosol. TetrahydrofolateL-glutamate gamma-ligase (ADP-forming) (EC 6.3.2.17), encoded by 0000000.0.peg.1474 [g246].
- ATP + Formate + 5,6,7,8-Tetrahydrofolate => 10-Formyltetrahydrofolate + ADP + hydrogenphosphate in the cytosol. Formate-tetrahydrofolate ligase (EC 6.3.2.17), encoded by 0000000.0.peg.1663 [g315].
- 2-Amino-4-hydroxy-6-hydroxymethyl-7,8-dihydropteridine + ATP => 2-Amino-4-hydroxy-6-hydroxymethyl-7,8-dihydropteridine diphosphate + AMP + proton in the cytosol. 2-amino-4-hydroxy-6-hydroxymethyldihydropteridine diphosphokinase (EC 2.7.6.3), encoded by 0000000.0.peg.2161 [g413] or 0000000.0.peg.2792 [g414].
- 2-Amino-4-hydroxy-6-hydroxymethyl-7,8-dihydropteridine diphosphate + 4-Aminobenzoate => Dihydropteroate + Diphosphate in the cytosol. dihydropteroate synthase (EC 2.5.1.15), encoded by 0000000.0.peg.184 [g255].
- 5-Methyltetrahydrofolate + Nicotinamide adenine dinucleotide phosphate <=> 2 proton + 5,10-Methylenetetrahydrofolate + Nicotinamide adenine dinucleotide phosphate - reduced in the cytosol. methylenetetrahydrofolate reductase NADPH2 (EC 1.5.1.20), encoded by 0000000.0.peg.1109 [g486].
- 5-Methyltetrahydrofolate + Nicotinamide adenine dinucleotide <=> 2 proton + 5,10-Methylenetetrahydrofolate + Nicotinamide adenine dinucleotide - reduced in the cytosol. 5-methyltetrahydrofolate:NAD+ oxidoreductase One carbon pool by folate / Methane metabolism EC:1.5.1.20, encoded by 0000000.0.peg.1109 [g486].

Genes: 0000000.0.peg.1029, 0000000.0.peg.1031, 0000000.0.peg.1555, 0000000.0.peg.2586, 563193.3.peg.408, 0000000.0.peg.2116, 0000000.0.peg.2504, 0000000.0.peg.605, 563193.3.peg.3995, 0000000.0.peg.184, 0000000.0.peg.495, 563193.3.peg.1474, 0000000.0.peg.1474, 0000000.0.peg.3933, 0000000.0.peg.1663, 0000000.0.peg.493, 0000000.0.peg.2161, 0000000.0.peg.2792, 0000000.0.peg.1109, 0000000.0.peg.3918